Lactobacillus senmaizukei DSM 21775 = NBRC 103853 (Tjmoutinho/Lactobacillus): genome-scale metabolic model of Levilactobacillus senmaizukei DSM 21775 = NBRC 103853
File 1423803.3.xml in the GitHub repository Tjmoutinho/Lactobacillus.

The model has 974 reactions, 1074 metabolites and 432 genes. Metabolites by compartment: cytosol 979, extracellular 95.
The model file names no subsystems; reactions are grouped by the subsystem or pathway that their identifiers have in BiGG, VMH, KEGG or MetaCyc, so a group may be only a fragment of its pathway.

Subsystems (reactions, genes):
- Reactions with no subsystem: 318, 200
- Transport: 100, 75
- Exchange and demand reactions: 96, 0
- Purine metabolism: 39, 27
- Pyrimidine metabolism: 37, 28
- Glycolysis / Gluconeogenesis: 18, 24
- Fatty acid biosynthesis: 18, 4
- Porphyrin and chlorophyll metabolism: 17, 2
- Pentose phosphate pathway: 14, 16
- Fatty acid elongation: 13, 2
- Amino sugar and nucleotide sugar metabolism: 13, 11
- Pantothenate and CoA biosynthesis: 11, 6
- Alanine, aspartate and glutamate metabolism: 11, 10
- Glycine, serine and threonine metabolism: 10, 11
- Terpenoid backbone biosynthesis: 9, 9
- Glycerophospholipid metabolism: 9, 9
- Nicotinate and nicotinamide metabolism: 9, 11
- Starch and sucrose metabolism: 8, 5
- One carbon pool by folate: 8, 5
- Peptidoglycan biosynthesis: 7, 5
- Pentose and glucuronate interconversions: 7, 12
- Galactose metabolism: 7, 5
- Thiamine metabolism: 7, 8
- Ubiquinone and other terpenoid-quinone biosynthesis: 7, 2
- Primary bile acid biosynthesis: 6, 5
- Arginine and proline metabolism: 6, 4
- Anthocyanin biosynthesis: 6, 1
- Propanoate metabolism: 6, 5
- Glutathione metabolism: 5, 7
- Cysteine and methionine metabolism: 5, 4
- Vitamin B6 metabolism: 5, 2
- Fructose and mannose metabolism: 5, 5
- Glyoxylate and dicarboxylate metabolism: 5, 3
- Pyruvate metabolism: 5, 5
- Sphingolipid metabolism: 4, 4
- Atrazine degradation: 4, 3
- Valine, leucine and isoleucine degradation: 4, 2
- Retinol metabolism: 4, 7
- Histidine metabolism: 4, 4
- alpha-Linolenic acid metabolism: 3, 1
- Taurine and hypotaurine metabolism: 3, 3
- Fatty Acid Degradation: 3, 8
- Butanoate metabolism: 3, 2
- Lysine biosynthesis: 3, 0
- Streptomycin biosynthesis: 3, 4
- Drug metabolism - cytochrome P450: 3, 6
- Glycerolipid metabolism: 3, 9
- D-Glutamine and D-glutamate metabolism: 3, 2
- Methane metabolism: 2, 3
- beta-Alanine metabolism: 2, 2
- Inositol phosphate metabolism: 2, 1
- Phenylalanine metabolism: 2, 2
- Steroid biosynthesis: 2, 1
- Riboflavin metabolism: 2, 1
- Arachidonic acid metabolism: 2, 2
- Ether lipid metabolism: 2, 1
- Lysine degradation: 2, 1
- Chloroalkane and chloroalkene degradation: 2, 6
- sophoraflavanone G biosynthesis: 2, 2
- Naphthalene degradation: 2, 6
- Carbon fixation in photosynthetic organisms: 2, 2
- D-Alanine metabolism: 2, 2
- Carotenoid biosynthesis: 2, 2
- Glycosphingolipid biosynthesis - ganglio series: 2, 2
- Benzoate degradation: 2, 2
- Folate biosynthesis: 2, 1
- superpathway of chorismate metabolism: 2, 0
- Biosynthesis of siderophore group nonribosomal peptides: 1, 1
- S-adenosyl-L-methionine cycle I: 1, 1
- (aminomethyl)phosphonate degradation: 1, 1
- Phosphonate and phosphinate metabolism: 1, 1
- pyruvate fermentation to opines: 1, 1
- L-proline biosynthesis II (from arginine): 1, 3
- poly(ribitol phosphate) wall teichoic acid biosynthesis I (B. subtilis): 1, 1
- fructan biosynthesis: 1, 2
- glycerol degradation I: 1, 1
- citrate lyase activation: 1, 1
- Clavulanic acid biosynthesis: 1, 2
- Synthesis and degradation of ketone bodies: 1, 1
- Lipoic acid metabolism: 1, 2
- Selenocompound metabolism: 1, 2
- Flavone and flavonol biosynthesis: 1, 1
- rubber biosynthesis: 1, 1
- Nitrogen metabolism: 1, 1
- heterolactic fermentation: 1, 2
- ATP biosynthesis: 1, 5
- Lipopolysaccharide biosynthesis: 1, 1
- superpathway of methylglyoxal degradation: 1, 2
- aerobic respiration I (cytochrome c): 1, 1
- lactose degradation II: 1, 1
- Geraniol degradation: 1, 1
- Toluene degradation: 1, 1
- Cyanoamino acid metabolism: 1, 1
- ophiobolin F biosynthesis: 1, 1
- Metabolism of xenobiotics by cytochrome P450: 1, 6
- Ascorbate and aldarate metabolism: 1, 1
- Drug metabolism - other enzymes: 1, 1
- C5-Branched dibasic acid metabolism: 1, 1
- Tyrosine metabolism: 1, 6
- sedoheptulose bisphosphate bypass: 1, 2
- pentose phosphate pathway (oxidative branch) I: 1, 1
- superpathway of pentose and pentitol degradation: 1, 1
- L-leucine degradation I: 1, 0
- Sulfur metabolism: 1, 0
- L-isoleucine degradation I: 1, 0
- Citrate cycle (TCA cycle): 1, 0
- glycine betaine biosynthesis IV (from glycine): 1, 0
- enterobacterial common antigen biosynthesis: 1, 0
- Valine, leucine and isoleucine biosynthesis: 1, 0

Biomass reaction GramPositiveBiomass auto biomass: 41.2914 ATP + 0.00793966 NAD + 0.00793966 NADP + 0.00793966 CoA + 0.00793966 FAD + 0.00793966 Pyridoxal phosphate + 0.00793966 S-Adenosyl-L-methionine + 0.261005 L-Glutamate + 0.00793966 Heme + 0.00793966 Mn2+ + 0.409331 Glycine + 0.00793966 Zn2+ + 0.267561 L-Alanine + 0.0424026 GTP + 0.323695 L-Lysine + 0.148326 L-Aspartate + 0.00793966 GSH + 0.00793966 Sulfate + 0.193398 L-Arginine + 0.0261242 CTP + 0.261005 L-Glutamine + 0.216753 L-Serine + 0.00793966 TPP + 0.00793966 Cu2+ + 0.113498 L-Methionine + 0.0282247 UTP + 0.00793966 Ca2+ + 0.0544956 L-Tryptophan + 0.176189 L-Phenylalanine + 41.257 H+ + 0.11104 L-Tyrosine + 0.056954 L-Cysteine + 0.00793966 Tetrahydrofolate + 0.00793966 Cl- + 0.34746 L-Leucine + 0.0138051 dATP + 0.00793966 Putrescine + 0.0819482 L-Histidine + 0.161028 L-Proline + 0.148326 L-Asparagine + 0.00793966 Co2+ + 0.307716 L-Valine + 0.186842 L-Threonine + 0.00793966 Calomide + 0.00793966 10-Formyltetrahydrofolate + 0.00793966 K+ + 0.00793966 Riboflavin + 0.0130687 dGTP + 0.00793966 Mg + 0.00793966 Spermidine + 0.270429 L-Isoleucine + 0.00793966 5-Methyltetrahydrofolate + 0.0130687 dCTP + 0.0138051 TTP + 0.00793966 Siroheme + 0.00180606 Bactoprenyl diphosphate + 0.00793966 Fe2+ + 0.00793966 fe3 + 0.00180606 tcam + 0.00793966 ACP + 0.00793966 2-Demethylmenaquinone 8 + 0.00793966 Menaquinone 8 + 0.00858713 phosphatidylethanolamine dioctadecanoyl + 0.00858713 Phosphatidylglycerol dioctadecanoyl + 0.00793966 Ubiquinone-8 + 0.00180606 Peptidoglycan polymer (n subunits) + 0.00180606 glycerol teichoic acid (n=45), linked, unsubstituted + 0.00180606 glycerol teichoic acid (n=45), linked, D-ala substituted + 0.00180606 glycerol teichoic acid (n=45), linked, glucose substituted + 0.00858713 Diisoheptadecanoylphosphatidylethanolamine + 0.00858713 Dianteisoheptadecanoylphosphatidylethanolamine + 0.00858713 Diisoheptadecanoylphosphatidylglycerol + 0.00858713 Dianteisoheptadecanoylphosphatidylglycerol + 0.00180606 Stearoyllipoteichoic acid (n=24), linked, unsubstituted + 0.00180606 Isoheptadecanoyllipoteichoic acid (n=24), linked, unsubstituted + 0.00180606 Anteisoheptadecanoyllipoteichoic acid (n=24), linked, unsubstituted + 0.00180606 Stearoyllipoteichoic acid (n=24), linked, glucose substituted + 0.00180606 Isoheptadecanoyllipoteichoic acid (n=24), linked, glucose substituted + 0.00180606 Anteisoheptadecanoyllipoteichoic acid (n=24), linked, glucose substituted + 0.00180606 Stearoyllipoteichoic acid (n=24), linked, N-acetyl-D-glucosamine + 0.00180606 Isoheptadecanoyllipoteichoic acid (n=24), linked, N-acetyl-D-glucosamine + 0.00180606 Anteisoheptadecanoyllipoteichoic acid (n=24), linked, N-acetyl-D-glucosamine + 0.00180606 Stearoyllipoteichoic acid (n=24), linked, D-alanine substituted + 0.00180606 Isoheptadecanoyllipoteichoic acid (n=24), linked, D-alanine substituted + 0.00180606 Anteisoheptadecanoyllipoteichoic acid (n=24), linked, D-alanine substituted + 0.00858713 Stearoylcardiolipin (B. subtilis) + 0.00858713 Isoheptadecanoylcardiolipin (B. subtilis) + 0.00858713 Anteisoheptadecanoylcardiolipin (B. subtilis) + Protein biosynthesis + DNA replication + RNA transcription => 45.354 H2O + 41.257 ADP + 41.2491 Phosphate + 0.184894 PPi + 0.00793966 Dimethylbenzimidazole + 0.00793966 Cobinamide + Biomass + 0.00793966 apo-ACP + 0.00722423 Peptidoglycan polymer (n-1 subunits)